A KEGG organism pathway
Organism: Thermotoga maritima Tma100 (Prokaryotes > Bacteria > Thermotogota > Thermotoga)
The steps and any description are KEGG's general ones. This genome's genes are matched to them by orthology.

Interactions and regulation (reference wiring, genes placed by orthology):
THMB_1734 [iscS] activates THMB_1736 [thiI].

Genes:
THMB_1734: cysteine desulfurase [K04487; EC 2.8.1.7]
THMB_0532: thiouridylase [K00566; EC 2.8.1.13]
THMB_1736: thiamine biosynthesis protein ThiI [K03151; EC 2.8.1.4]

This pathway is Sulfur relay system - Thermotoga maritima Tma100.
KEGG pathway tmq04122
Class: Genetic Information Processing > Folding, sorting and degradation
